Glyoxylate and dicarboxylate metabolism in Anabaena sp. 90
Subsystem of Anabaena_sp__90_net_KBase_model (jackmeersman/ComputationalBiologyResearch), a genome-scale metabolic model of Anabaena sp. 90. It holds 13 reactions and 12 genes.
The model file names no subsystems; reactions are grouped by the subsystem or pathway that their identifiers have in BiGG, VMH, KEGG or MetaCyc, so a group may be only a fragment of its pathway.

1. Glycerate NAD oxidoreductase, EC 1.1.1.60
   NAD + Glycerate <-> NADH + H+ + Tartronate semialdehyde  (cytosol_0)
   Genes: ((kb|g.26751.CDS.349)) or ((kb|g.26751.CDS.349))

2. Glycerate NADP oxidoreductase, EC 1.1.1.60
   NADP + Glycerate <-> NADPH + H+ + Tartronate semialdehyde  (cytosol_0)
   Genes: ((kb|g.26751.CDS.349)) or ((kb|g.26751.CDS.349))

3. rxn03440, EC 4.2.1.148
   L-erythro-3-Methylmalyl-CoA <-> H2O + Mesaconyl-CoA  (cytosol_0)
   Genes: kb|g.26751.CDS.4234

4. Oxalate:CoA ligase (AMP-forming), EC 6.2.1.8
   ATP + CoA + Oxalate <-> PPi + AMP + Oxalyl-CoA  (cytosol_0)
   Genes: kb|g.26751.CDS.1539

5. 4 hydroxy 2 oxoglutarate glyoxylate lyase pyruvate forming, EC 4.1.3.16, 4.1.3.42
   4-Hydroxy-2-oxoglutarate <-> Pyruvate + Glyoxalate  (cytosol_0)
   Genes: ((kb|g.26751.CDS.45) and (kb|g.26751.CDS.45)) or ((kb|g.26751.CDS.45))

6. 2 oxoglutarate glyoxylate succinaldehydetransferase decarboxylating, EC 2.2.1.5
   CO2 + 2-Hydroxy-3-oxoadipate <-> 2-Oxoglutarate + Glyoxalate + H+  (cytosol_0)
   Genes: kb|g.26751.CDS.3717

7. L-Glutamate:ferredoxin oxidoreductase (transaminating), EC 1.4.7.1
   2 L-Glutamate + 2 Oxidizedferredoxin <-> 2-Oxoglutarate + L-Glutamine + 2 H+ + 2 Reducedferredoxin  (cytosol_0)
   Genes: kb|g.26751.CDS.558

8. 10-Formyltetrahydrofolate amidohydrolase, EC 3.5.1.10
   H2O + 10-Formyltetrahydrofolate -> Formate + H+ + Tetrahydrofolate  (cytosol_0)
   Genes: kb|g.26751.CDS.3195

9. Formate:NAD+ oxidoreductase, EC 1.17.1.9, 1.2.1.2
   NAD + Formate -> NADH + CO2  (cytosol_0)
   Genes: kb|g.26751.CDS.1656

10. glycine synthase, EC 1.4.4.2, 1.8.1.4, 2.1.2.10
   NAD + Glycine + Tetrahydrofolate <-> NADH + CO2 + NH3 + 5-10-Methylenetetrahydrofolate  (cytosol_0)
   Genes: kb|g.26751.CDS.502

11. 2-Phosphoglycolate phosphohydrolase, EC 3.1.3.18
   H2O + 2-Phosphoglycolate -> Phosphate + Glycolate  (cytosol_0)
   Genes: kb|g.26751.CDS.3160

12. Glycolate oxygen 2 oxidoreductase, EC 1.1.3.15
   O2 + Glycolate -> H2O2 + Glyoxalate  (cytosol_0)
   Genes: ((kb|g.26751.CDS.3775)) or ((kb|g.26751.CDS.2955))

13. glycolaldehyde:NAD+ oxidoreductase, EC 1.2.1.21
   Glycolaldehyde + H2O + NAD -> Glycolate + 2 H+ + NADH  (cytosol_0)
   Genes: unknown gene